Pathway: Cysteine and methionine metabolism - Mucilaginibacter sp. 21P
KEGG pathway mug00270
Organism: Mucilaginibacter sp. 21P (Prokaryotes > Bacteria > Bacteroidota > Mucilaginibacter)
The steps and any description are KEGG's general ones. This genome's genes are matched to them by orthology.
Only part of this genome's gene assignments is listed here.
Class: Metabolism > Amino acid metabolism

Methionine biosynthesis, aspartate => homoserine => methionine (module M00017, partly present)
1. L-Aspartate => 4-Phospho-L-aspartate. ATP + L-Aspartate <=> ADP + 4-Phospho-L-aspartate (R00480, EC 2.7.2.4). Catalysed by aspartate kinase: INP83_16440; bifunctional aspartokinase / homoserine dehydrogenase 1: thrA (INP83_04630).
2. 4-Phospho-L-aspartate => L-Aspartate 4-semialdehyde. Reaction R02291.
3. L-Aspartate 4-semialdehyde <=> L-Homoserine. L-Homoserine + NAD+ <=> L-Aspartate 4-semialdehyde + NADH + H+ (R01773, EC 1.1.1.3). Catalysed by bifunctional aspartokinase / homoserine dehydrogenase 1: thrA. Alternatively: L-Homoserine + NADP+ <=> L-Aspartate 4-semialdehyde + NADPH + H+ (R01775, EC 1.1.1.3). Catalysed by bifunctional aspartokinase / homoserine dehydrogenase 1: thrA.
4. L-Homoserine <=> O-Succinyl-L-homoserine. Succinyl-CoA + L-Homoserine <=> CoA + O-Succinyl-L-homoserine (R01777, EC 2.3.1.46). Catalysed by homoserine O-acetyltransferase/O-succinyltransferase: metX (INP83_15200).
5. O-Succinyl-L-homoserine => L-Cystathionine. Reaction R03260.
6. From the product of step 3: L-Homoserine => O-Phospho-L-homoserine. Reaction R01771.
7. O-Phospho-L-homoserine => L-Cystathionine. Reaction R13363.
8. L-Cystathionine => L-Homocysteine. Reaction R01286.
9. L-Homocysteine => L-Methionine. 5-Methyltetrahydrofolate + L-Homocysteine <=> Tetrahydrofolate + L-Methionine (R00946, EC 2.1.1.13). Catalysed by 5-methyltetrahydrofolate--homocysteine methyltransferase: metH (INP83_01720). Alternatively: 5-Methyltetrahydropteroyltri-L-glutamate + L-Homocysteine <=> Tetrahydropteroyltri-L-glutamate + L-Methionine (R04405, EC 2.1.1.14). Catalysed by 5-methyltetrahydropteroyltriglutamate--homocysteine methyltransferase: metE (INP83_14455).

Further reactions
L-Homoserine => O-Acetyl-L-homoserine. Acetyl-CoA + L-Homoserine <=> CoA + O-Acetyl-L-homoserine (R01776, EC 2.3.1.31). Catalysed by homoserine O-acetyltransferase/O-succinyltransferase: metX.
2-Oxobutanoate <=> (S)-2-Aminobutanoate. (S)-2-Aminobutanoate + 2-Oxoglutarate <=> 2-Oxobutanoate + L-Glutamate (R10991, EC 2.6.1.42). Catalysed by branched-chain amino acid aminotransferase: INP83_01010.
3-Sulfino-L-alanine => 3-Sulfinylpyruvate. 3-Sulfino-L-alanine + 2-Oxoglutarate <=> 3-Sulfinylpyruvate + L-Glutamate (R02619, EC 2.6.1.1). Catalysed by aspartate aminotransferase: INP83_05630.
L-Cysteine <=> Mercaptopyruvate. L-Cysteine + 2-Oxoglutarate <=> Mercaptopyruvate + Glutamate (R00896, EC 2.6.1.1). Catalysed by aspartate aminotransferase: INP83_05630.
L-Cysteate <=> 3-Sulfopyruvate. L-Cysteate + 2-Oxoglutarate <=> 3-Sulfopyruvate + L-Glutamate (R02433, EC 2.6.1.1). Catalysed by aspartate aminotransferase: INP83_05630.
O-Phospho-L-serine <=> 3-Phosphonooxypyruvate. O-Phospho-L-serine + 2-Oxoglutarate <=> 3-Phosphonooxypyruvate + L-Glutamate (R04173, EC 2.6.1.52). Catalysed by phosphoserine aminotransferase: serC (INP83_15005).
